One subsystem of EMBL GEMs Staphylococcus saprophyticus 772 SSAP, a genome-scale metabolic model of Staphylococcus saprophyticus 772 SSAP: 46 reactions and 19 genes.
The model file names no subsystems; reactions are grouped by the subsystem or pathway that their identifiers have in BiGG, VMH, KEGG or MetaCyc, so a group may be only a fragment of its pathway.

1. 2-Acyl-sn-glycero-3-phosphoethanolamine (n-C12:0) transporter via facilitated diffusion (periplasm)
   2-Acyl-sn-glycero-3-phosphoethanolamine (n-C12:0) [periplasm] => 2-Acyl-sn-glycero-3-phosphoethanolamine (n-C12:0) [cytosol]

2. 2-Acyl-sn-glycero-3-phosphoethanolamine (n-C14:0) transporter via facilitated diffusion (periplasm)
   2-Acyl-sn-glycero-3-phosphoethanolamine (n-C14:0) [periplasm] => 2-Acyl-sn-glycero-3-phosphoethanolamine (n-C14:0) [cytosol]

3. 2-Acyl-sn-glycero-3-phosphoethanolamine (n-C14:1) transporter via facilitated diffusion (periplasm)
   2-Acyl-sn-glycero-3-phosphoethanolamine (n-C14:1) [periplasm] => 2-Acyl-sn-glycero-3-phosphoethanolamine (n-C14:1) [cytosol]

4. 2-Acyl-sn-glycero-3-phosphoethanolamine (n-C16:0) transporter via facilitated diffusion (periplasm)
   2-Acyl-sn-glycero-3-phosphoethanolamine (n-C16:0) [periplasm] => 2-Acyl-sn-glycero-3-phosphoethanolamine (n-C16:0) [cytosol]

5. 2-Acyl-sn-glycero-3-phosphoethanolamine (n-C18:0) transporter via facilitated diffusion (periplasm)
   2-Acyl-sn-glycero-3-phosphoethanolamine (n-C18:0) [periplasm] => 2-Acyl-sn-glycero-3-phosphoethanolamine (n-C18:0) [cytosol]

6. 2-Acyl-sn-glycero-3-phosphoethanolamine (n-C18:1) transporter via facilitated diffusion (periplasm)
   2-Acyl-sn-glycero-3-phosphoethanolamine (n-C18:1) [periplasm] => 2-Acyl-sn-glycero-3-phosphoethanolamine (n-C18:1) [cytosol]

7. 2-Acyl-sn-glycero-3-phosphoglycerol (n-C16:0) transporter via facilitated diffusion (periplasm)
   2-Acyl-sn-glycero-3-phosphoglycerol (n-C16:0) [periplasm] => 2-Acyl-sn-glycero-3-phosphoglycerol (n-C16:0) [cytosol]

8. 2DHGLCNkt tpp
   H+ [periplasm] + 2-Dehydro-D-gluconate [periplasm] => H+ [cytosol] + 2-Dehydro-D-gluconate [cytosol]

9. 3OXOADPt LPAREN pp RPAREN
   H+ [periplasm] + 3-Oxoadipate [periplasm] <=> H+ [cytosol] + 3-Oxoadipate [cytosol]

10. 4 hydroxyphenylacetate transport in via proton symport periplasm
   H+ [periplasm] + 4-Hydroxyphenylacetate [periplasm] => H+ [cytosol] + 4-Hydroxyphenylacetate [cytosol]
   Genes: WP_048794403.1

11. N-acetylmuramate transport via PEP:Pyr PTS (periplasm)
   Phosphoenolpyruvate [cytosol] + N-Acetylmuramate [periplasm] => N-acetylmuramate 6-phosphate [cytosol] + Pyruvate [cytosol]

12. L-alanine transport in via proton symport (periplasm)
   L-Alanine [periplasm] + H+ [periplasm] => L-Alanine [cytosol] + H+ [cytosol]
   Genes: WP_048793031.1 or WP_048794542.1

13. L-aspartate transport in via proton symport (periplasm)
   L-Aspartate [periplasm] + H+ [periplasm] => L-Aspartate [cytosol] + H+ [cytosol]
   Genes: WP_048792936.1

14. Beta-alanine transport in via proton symport (periplasm)
   Beta-Alanine [periplasm] + H+ [periplasm] => Beta-Alanine [cytosol] + H+ [cytosol]
   Genes: WP_048793031.1 or WP_048794542.1

15. CITt kt
   Citrate [periplasm] + H+ [periplasm] => Citrate [cytosol] + H+ [cytosol]
   Genes: WP_048792631.1

16. L-carnitine outward transport (H+ antiport)
   L-Carnitine [periplasm] + H+ [periplasm] <=> L-Carnitine [cytosol] + H+ [cytosol]

17. D-alanine transport in via proton symport (periplasm)
   D-Alanine [periplasm] + H+ [periplasm] => D-Alanine [cytosol] + H+ [cytosol]
   Genes: WP_048793031.1 or WP_048794542.1

18. D-serine transport in via proton symport (periplasm)
   H+ [periplasm] + D-Serine [periplasm] => H+ [cytosol] + D-Serine [cytosol]
   Genes: WP_048793031.1 or WP_048794542.1

19. Enterochelin transport (secretion)
   Enterochelin [cytosol] + H+ [periplasm] => H+ [cytosol] + Enterochelin [periplasm]

20. D-galactose transport in via proton symport (periplasm)
   D-Galactose [periplasm] + H+ [periplasm] => D-Galactose [cytosol] + H+ [cytosol]
   Genes: WP_080985280.1

21. D-gluconate transport via proton symport, reversible (periplasm)
   D-Gluconate [periplasm] + H+ [periplasm] <=> D-Gluconate [cytosol] + H+ [cytosol]
   Genes: WP_048792381.1

22. D-glucose transport in via proton symport (periplasm)
   D-Glucose [periplasm] + H+ [periplasm] => D-Glucose [cytosol] + H+ [cytosol]
   Genes: WP_080985280.1

23. L-glutamate transport via proton symport, reversible (periplasm)
   L-Glutamate [periplasm] + H+ [periplasm] <=> L-Glutamate [cytosol] + H+ [cytosol]
   Genes: WP_048792936.1

24. Glycine transport in via proton symport (periplasm)
   Glycine [periplasm] + H+ [periplasm] => Glycine [cytosol] + H+ [cytosol]
   Genes: WP_048793031.1 or WP_048794542.1

25. Glutathione export via ABC system (cytoplasm to periplasm)
   ATP [cytosol] + Reduced glutathione [cytosol] + H2O [cytosol] => ADP [cytosol] + H+ [cytosol] + Phosphate [cytosol] + Reduced glutathione [periplasm]
   Genes: WP_048793895.1 or (WP_048792524.1 and WP_048792525.1)

26. H2O transport via diffusion (periplasm)
   H2O [periplasm] <=> H2O [cytosol]
   Genes: none (spontaneous)

27. 3-(3-hydroxyphenyl)propionate transport via proton symport, reversible (periplasm)
   3-(3-hydroxy-phenyl)propionate [periplasm] + H+ [periplasm] <=> 3-(3-hydroxy-phenyl)propionate [cytosol] + H+ [cytosol]
   Genes: WP_048792881.1

28. ICITt kt
   H+ [periplasm] + Isocitrate [periplasm] <=> H+ [cytosol] + Isocitrate [cytosol]
   Genes: WP_048792631.1

29. Lactose transport via proton aniport (periplasm)
   Lactose [cytosol] + H+ [periplasm] => H+ [cytosol] + Lactose [periplasm]
   Genes: WP_048792389.1 or WP_048792512.1

30. Melibiose transport in via antiport (periplasm)
   Melibiose [cytosol] + H+ [periplasm] => H+ [cytosol] + Melibiose [periplasm]
   Genes: WP_048792389.1

31. S-methylmethionine permease (periplasm)
   H+ [periplasm] + S-Methyl-L-methionine [periplasm] => H+ [cytosol] + S-Methyl-L-methionine [cytosol]
   Genes: WP_048794270.1

32. Nickel transport out via antiport (periplasm)
   Nickel [cytosol] + H+ [periplasm] + Potassium [periplasm] => H+ [cytosol] + Potassium [cytosol] + Nickel [periplasm]

33. Phosphatidylethanolamine transport via ABC system (n-C12:0, periplasm)
   ATP [cytosol] + H2O [cytosol] + Phosphatidylethanolamine (didodecanoyl, n-C12:0) [cytosol] => ADP [cytosol] + H+ [cytosol] + Phosphate [cytosol] + Phosphatidylethanolamine (didodecanoyl, n-C12:0) [periplasm]
   Genes: WP_048792489.1 or WP_048793225.1

34. Phosphatidylethanolamine transport via ABC system (n-C14:0, periplasm)
   ATP [cytosol] + H2O [cytosol] + Phosphatidylethanolamine (ditetradecanoyl, n-C14:0) [cytosol] => ADP [cytosol] + H+ [cytosol] + Phosphate [cytosol] + Phosphatidylethanolamine (ditetradecanoyl, n-C14:0) [periplasm]
   Genes: WP_048792489.1 or WP_048793225.1

35. Phosphatidylethanolamine transport via ABC system (n-C14:1, periplasm)
   ATP [cytosol] + H2O [cytosol] + Phosphatidylethanolamine (ditetradec-7-enoyl, n-C14:1) [cytosol] => ADP [cytosol] + H+ [cytosol] + Phosphate [cytosol] + Phosphatidylethanolamine (ditetradec-7-enoyl, n-C14:1) [periplasm]
   Genes: WP_048792489.1 or WP_048793225.1

36. Phosphatidylethanolamine transport via ABC system (n-C16:0, periplasm)
   ATP [cytosol] + H2O [cytosol] + Phosphatidylethanolamine (dihexadecanoyl, n-C16:0) [cytosol] => ADP [cytosol] + H+ [cytosol] + Phosphate [cytosol] + Phosphatidylethanolamine (dihexadecanoyl, n-C16:0) [periplasm]
   Genes: WP_048792489.1 or WP_048793225.1

37. Phosphatidylethanolamine transport via ABC system (n-C18:0, periplasm)
   ATP [cytosol] + H2O [cytosol] + Phosphatidylethanolamine (dioctadecanoyl, n-C18:0) [cytosol] => ADP [cytosol] + H+ [cytosol] + Phosphate [cytosol] + Phosphatidylethanolamine (dioctadecanoyl, n-C18:0) [periplasm]
   Genes: WP_048792489.1 or WP_048793225.1

38. Phosphatidylethanolamine transport via ABC system (n-C18:1, periplasm)
   ATP [cytosol] + H2O [cytosol] + Phosphatidylethanolamine (dioctadec-11-enoyl, n-C18:1) [cytosol] => ADP [cytosol] + H+ [cytosol] + Phosphate [cytosol] + Phosphatidylethanolamine (dioctadec-11-enoyl, n-C18:1) [periplasm]
   Genes: WP_048792489.1 or WP_048793225.1

39. Phosphatidylglycerophosphate transport via ABC system (n-C16:0, periplasm)
   ATP [cytosol] + H2O [cytosol] + Phosphatidylglycerophosphate (dihexadecanoyl, n-C16:0) [cytosol] => ADP [cytosol] + H+ [cytosol] + Phosphate [cytosol] + Phosphatidylglycerophosphate (dihexadecanoyl, n-C16:0) [periplasm]
   Genes: WP_048792489.1 or WP_048793225.1

40. L-proline reversible transport via proton symport (periplasm)
   H+ [periplasm] + L-Proline [periplasm] <=> H+ [cytosol] + L-Proline [cytosol]

41. Na+/Proline-L symporter (periplasm)
   Sodium [periplasm] + L-Proline [periplasm] => Sodium [cytosol] + L-Proline [cytosol]
   Genes: WP_048793889.1

42. Putrescine transport in via proton symport
   H+ [periplasm] + Putrescine [periplasm] => H+ [cytosol] + Putrescine [cytosol]
   Genes: WP_048792904.1

43. L-arabinose transport via ABC system (periplasm), EC 3.6.3.17
   ATP [cytosol] + H2O [cytosol] + L-Arabinose [periplasm] => ADP [cytosol] + L-Arabinose [cytosol] + H+ [cytosol] + Phosphate [cytosol]

44. L-arabinose transport via proton antiport (periplasm)
   L-Arabinose [cytosol] + H+ [periplasm] => H+ [cytosol] + L-Arabinose [periplasm]
   Genes: WP_048792389.1

45. D-arabinose transport via ABC system (periplasm)
   ATP [cytosol] + H2O [cytosol] + D Arabinose [periplasm] => ADP [cytosol] + H+ [cytosol] + Phosphate [cytosol] + D Arabinose [cytosol]

46. D-arabinose transport via proton antiport (periplasm)
   H+ [periplasm] + D Arabinose [cytosol] => H+ [cytosol] + D Arabinose [periplasm]
   Genes: WP_048792389.1 or WP_048794406.1

Subsystem: Transport, Inner Membrane